One subsystem of EMBL GEMs Clostridium cadaveris AGR2141, a genome-scale metabolic model of Clostridium cadaveris AGR2141: 97 reactions and 38 genes.
The model file names no subsystems; reactions are grouped by the subsystem or pathway that their identifiers have in BiGG, VMH, KEGG or MetaCyc, so a group may be only a fragment of its pathway.

reaction | equation | compartment | EC | gene rule | PMID
3-oxoacyl-[acyl-carrier-protein] reductase (n-C4:0) | Acetoacetyl-ACP + H+ + NADPH ⇌ (3R)-3-Hydroxyacyl-[acyl-carrier protein] + NADP+ | cytosol | 1.1.1.100 | KQH81_RS03615 or fabG or KQH81_RS05965 | -
3-hydroxyacyl-[acyl-carrier-protein] dehydratase (n-C4:0) | (3R)-3-Hydroxyacyl-[acyl-carrier protein] → But-2-enoyl-[acyl-carrier protein] + H2O | cytosol | 4.2.1.58 | fabZ | -
Enoyl-[acyl-carrier-protein] reductase (NADH) (n-C4:0) | But-2-enoyl-[acyl-carrier protein] + H+ + NADH → Butyryl-ACP (n-C4:0ACP) + NAD+ | cytosol | 2.3.1.- | fabK | -
3-oxoacyl-[acyl-carrier-protein] synthase (n-C6:0) | Butyryl-ACP (n-C4:0ACP) + H+ + Malonyl-[acyl-carrier protein] → 3-Oxohexanoyl-[acyl-carrier protein] + Acyl carrier protein + CO2 | cytosol | 2.3.1.86 | WP_027638220.1 | -
3-oxoacyl-[acyl-carrier-protein] reductase (n-C6:0) | 3-Oxohexanoyl-[acyl-carrier protein] + H+ + NADPH ⇌ (R)-3-Hydroxyhexanoyl-[acyl-carrier protein] + NADP+ | cytosol | 2.3.1.86 | KQH81_RS03615 or fabG or KQH81_RS05965 | -
3-hydroxyacyl-[acyl-carrier-protein] dehydratase (n-C6:0) | (R)-3-Hydroxyhexanoyl-[acyl-carrier protein] → H2O + Trans-Hex-2-enoyl-[acyl-carrier protein] | cytosol | 4.2.1.59 | fabZ | -
Enoyl-[acyl-carrier-protein] reductase (NADH) (n-C6:0) | H+ + NADH + Trans-Hex-2-enoyl-[acyl-carrier protein] → Hexanoyl-ACP (n-C6:0ACP) + NAD+ | cytosol | 2.3.1.- | fabK | -
3-oxoacyl-[acyl-carrier-protein] synthase (n-C8:0) | H+ + Hexanoyl-ACP (n-C6:0ACP) + Malonyl-[acyl-carrier protein] → 3-Oxooctanoyl-[acyl-carrier protein] + Acyl carrier protein + CO2 | cytosol | 2.3.1.86 | WP_027638220.1 | -
3-oxoacyl-[acyl-carrier-protein] reductase (n-C8:0) | 3-Oxooctanoyl-[acyl-carrier protein] + H+ + NADPH ⇌ (R)-3-Hydroxyoctanoyl-[acyl-carrier protein] + NADP+ | cytosol | 2.3.1.86 | KQH81_RS03615 or fabG or KQH81_RS05965 | -
3-hydroxyacyl-[acyl-carrier-protein] dehydratase (n-C8:0) | (R)-3-Hydroxyoctanoyl-[acyl-carrier protein] → H2O + Trans-Oct-2-enoyl-[acyl-carrier protein] | cytosol | 4.2.1.59 | fabZ | -
Enoyl-[acyl-carrier-protein] reductase (NADH) (n-C8:0) | H+ + NADH + Trans-Oct-2-enoyl-[acyl-carrier protein] → NAD+ + Octanoyl-ACP (n-C8:0ACP) | cytosol | 2.3.1.- | fabK | -
3-oxoacyl-[acyl-carrier-protein] synthase (n-C10:0) | H+ + Malonyl-[acyl-carrier protein] + Octanoyl-ACP (n-C8:0ACP) → 3-Oxodecanoyl-[acyl-carrier protein] + Acyl carrier protein + CO2 | cytosol | 2.3.1.86 | WP_027638220.1 | -
3-oxoacyl-[acyl-carrier-protein] reductase (n-C10:0) | 3-Oxodecanoyl-[acyl-carrier protein] + H+ + NADPH ⇌ (R)-3-Hydroxydecanoyl-[acyl-carrier protein] + NADP+ | cytosol | 2.3.1.86 | KQH81_RS03615 or fabG or KQH81_RS05965 | -
3-hydroxyacyl-[acyl-carrier-protein] dehydratase (n-C10:0) | (R)-3-Hydroxydecanoyl-[acyl-carrier protein] → H2O + Trans-Dec-2-enoyl-[acyl-carrier protein] | cytosol | 4.2.1.59 | fabZ | -
Enoyl-[acyl-carrier-protein] reductase (NADH) (n-C10:0) | H+ + NADH + Trans-Dec-2-enoyl-[acyl-carrier protein] → Decanoyl-ACP (n-C10:0ACP) + NAD+ | cytosol | 2.3.1.- | fabK | -
3-oxoacyl-[acyl-carrier-protein] synthase (n-C12:0) | Decanoyl-ACP (n-C10:0ACP) + H+ + Malonyl-[acyl-carrier protein] → 3-Oxododecanoyl-[acyl-carrier protein] + Acyl carrier protein + CO2 | cytosol | 2.3.1.86 | WP_027638220.1 | -
3-oxoacyl-[acyl-carrier-protein] reductase (n-C12:0) | 3-Oxododecanoyl-[acyl-carrier protein] + H+ + NADPH ⇌ (R)-3-Hydroxydodecanoyl-[acyl-carrier protein] + NADP+ | cytosol | 2.3.1.86 | KQH81_RS03615 or fabG or KQH81_RS05965 | -
3-hydroxyacyl-[acyl-carrier-protein] dehydratase (n-C12:0) | (R)-3-Hydroxydodecanoyl-[acyl-carrier protein] → H2O + Trans-Dodec-2-enoyl-[acyl-carrier protein] | cytosol | 4.2.1.59 | fabZ | -
Enoyl-[acyl-carrier-protein] reductase (NADH) (n-C12:0) | H+ + NADH + Trans-Dodec-2-enoyl-[acyl-carrier protein] → Dodecanoyl-ACP (n-C12:0ACP) + NAD+ | cytosol | 2.3.1.- | fabK | -
3-oxoacyl-[acyl-carrier-protein] synthase (n-C14:0) | Dodecanoyl-ACP (n-C12:0ACP) + H+ + Malonyl-[acyl-carrier protein] → 3-Oxotetradecanoyl-[acyl-carrier protein] + Acyl carrier protein + CO2 | cytosol | 2.3.1.86 | WP_027638220.1 | -
3-oxoacyl-[acyl-carrier-protein] reductase (n-C14:0) | 3-Oxotetradecanoyl-[acyl-carrier protein] + H+ + NADPH ⇌ (R)-3-Hydroxytetradecanoyl-[acyl-carrier protein] + NADP+ | cytosol | 2.3.1.86 | KQH81_RS03615 or fabG or KQH81_RS05965 | -
3-hydroxyacyl-[acyl-carrier-protein] dehydratase (n-C14:0) | (R)-3-Hydroxytetradecanoyl-[acyl-carrier protein] → H2O + Trans-Tetradec-2-enoyl-[acyl-carrier protein] | cytosol | 4.2.1.59 | fabZ | -
Enoyl-[acyl-carrier-protein] reductase (NADH) (n-C14:0) | H+ + NADH + Trans-Tetradec-2-enoyl-[acyl-carrier protein] → Myristoyl-ACP (n-C14:0ACP) + NAD+ | cytosol | 2.3.1.- | fabK | -
3-oxoacyl-[acyl-carrier-protein] synthase (n-C16:0) | H+ + Malonyl-[acyl-carrier protein] + Myristoyl-ACP (n-C14:0ACP) → 3-Oxohexadecanoyl-[acyl-carrier protein] + Acyl carrier protein + CO2 | cytosol | 2.3.1.86 | WP_027638220.1 | -
3-oxoacyl-[acyl-carrier-protein] reductase (n-C16:0) | 3-Oxohexadecanoyl-[acyl-carrier protein] + H+ + NADPH ⇌ R-3-hydroxypalmitoyl-[acyl-carrier protein] + NADP+ | cytosol | 2.3.1.86 | KQH81_RS03615 or fabG or KQH81_RS05965 | -
3-hydroxyacyl-[acyl-carrier-protein] dehydratase (n-C16:0) | R-3-hydroxypalmitoyl-[acyl-carrier protein] → H2O + Trans-Hexadec-2-enoyl-[acyl-carrier protein] | cytosol | 4.2.1.59 | fabZ | -
Enoyl-[acyl-carrier-protein] reductase (NADH) (n-C16:0) | H+ + NADH + Trans-Hexadec-2-enoyl-[acyl-carrier protein] → NAD+ + Palmitoyl-ACP (n-C16:0ACP) | cytosol | 1.3.1.9 | fabK | -
3-oxoacyl-[acyl-carrier-protein] synthase (n-C18:0) | H+ + Malonyl-[acyl-carrier protein] + Palmitoyl-ACP (n-C16:0ACP) → 3-Oxooctadecanoyl-[acyl-carrier protein] + Acyl carrier protein + CO2 | cytosol | 2.3.1.41 | WP_027638220.1 | -
3-oxoacyl-[acyl-carrier-protein] reductase (n-C18:0) | 3-Oxooctadecanoyl-[acyl-carrier protein] + H+ + NADPH ⇌ (R)-3-Hydroxyoctadecanoyl-[acyl-carrier protein] + NADP+ | cytosol | 1.1.1.100 | KQH81_RS03615 or fabG or KQH81_RS05965 | -
3-hydroxyacyl-[acyl-carrier-protein] dehydratase (n-C18:0) | (R)-3-Hydroxyoctadecanoyl-[acyl-carrier protein] → H2O + Trans-octadec-2-enoyl-[acyl-carrier protein] | cytosol | 4.2.1.61 | fabZ | -
Enoyl-[acyl-carrier-protein] reductase (NADH) (n-C18:0) | H+ + NADH + Trans-octadec-2-enoyl-[acyl-carrier protein] → NAD+ + Octadecanoyl-ACP (n-C18:0ACP) | cytosol | 1.3.1.9 | fabK | -
Acyl-[acyl-carrier-protein] synthetase  (n-C18:1) | Acyl carrier protein + ATP + Octadecenoate (n-C18:1) → AMP + Cis-octadec-11-enoyl-[acyl-carrier protein] (n-C18:1) + Diphosphate | cytosol | - | - | -
Acyl-[acyl-carrier-protein] synthetase  (n-C18:0) | Acyl carrier protein + ATP + Octadecanoate (n-C18:0) → AMP + Octadecanoyl-ACP (n-C18:0ACP) + Diphosphate | cytosol | 6.2.1.20 | - | -
Acyl-[acyl-carrier-protein] synthetase  (n-C12:0) | Acyl carrier protein + ATP + Dodecanoate (n-C12:0) → AMP + Dodecanoyl-ACP (n-C12:0ACP) + Diphosphate | cytosol | 6.2.1. | - | -
Trans-2-decenoyl-ACP isomerase | Trans-Dec-2-enoyl-[acyl-carrier protein] ⇌ Cis-dec-3-enoyl-[acyl-carrier protein] (n-C10:1) | cytosol | - | - | -
3-oxoacyl-[acyl-carrier-protein] synthase (n-C12:1) | Cis-dec-3-enoyl-[acyl-carrier protein] (n-C10:1) + H+ + Malonyl-[acyl-carrier protein] → 3-oxo-cis-dodec-5-enoyl-[acyl-carrier protein] + Acyl carrier protein + CO2 | cytosol | 2.3.1.41 | WP_027638220.1 | -
3-oxoacyl-[acyl-carrier-protein] reductase (n-C12:1) | 3-oxo-cis-dodec-5-enoyl-[acyl-carrier protein] + H+ + NADPH → (R)-3-hydroxy-cis-dodec-5-enoyl-[acyl-carrier protein] + NADP+ | cytosol | 1.1.1.100 | KQH81_RS03615 or fabG or KQH81_RS05965 | -
3-hydroxyacyl-[acyl-carrier-protein] dehydratase (n-C12:1) | (R)-3-hydroxy-cis-dodec-5-enoyl-[acyl-carrier protein] → H2O + Trans-3-cis-5-dodecenoyl-[acyl-carrier protein] | cytosol | 4.2.1.61 | fabZ | -
Enoyl-[acyl-carrier-protein] reductase (NADH) (n-C12:1) | H+ + NADH + Trans-3-cis-5-dodecenoyl-[acyl-carrier protein] → Cis-dodec-5-enoyl-[acyl-carrier protein] (n-C12:1) + NAD+ | cytosol | 1.3.1.9 | fabK | -
3-oxoacyl-[acyl-carrier-protein] synthase (n-C14:1) | Cis-dodec-5-enoyl-[acyl-carrier protein] (n-C12:1) + H+ + Malonyl-[acyl-carrier protein] → 3-oxo-cis-myristol-7-eoyl-[acyl-carrier protein] + Acyl carrier protein + CO2 | cytosol | 2.3.1.41 | WP_027638220.1 | -
3-oxoacyl-[acyl-carrier-protein] reductase (n-C14:1) | 3-oxo-cis-myristol-7-eoyl-[acyl-carrier protein] + H+ + NADPH → (R)-3-hydroxy-cis-myristol-7-eoyl-[acyl-carrier protein] + NADP+ | cytosol | 1.1.1.100 | KQH81_RS03615 or fabG or KQH81_RS05965 | -
3-hydroxyacyl-[acyl-carrier-protein] dehydratase (n-C14:1) | (R)-3-hydroxy-cis-myristol-7-eoyl-[acyl-carrier protein] → H2O + Trans-3-cis-7-myristoleoyl-[acyl-carrier protein] | cytosol | 4.2.1.61 | fabZ | -
Enoyl-[acyl-carrier-protein] reductase (NADH) (n-C14:1) | H+ + NADH + Trans-3-cis-7-myristoleoyl-[acyl-carrier protein] → NAD+ + Cis-tetradec-7-enoyl-[acyl-carrier protein] (n-C14:1) | cytosol | 1.3.1.9 | fabK | -
3-oxoacyl-[acyl-carrier-protein] synthase (n-C16:1) | H+ + Malonyl-[acyl-carrier protein] + Cis-tetradec-7-enoyl-[acyl-carrier protein] (n-C14:1) → 3-oxo-cis-palm-9-eoyl-[acyl-carrier protein] + Acyl carrier protein + CO2 | cytosol | 2.3.1.41 | WP_027638220.1 | -
3-oxoacyl-[acyl-carrier-protein] reductase (n-C16:1) | 3-oxo-cis-palm-9-eoyl-[acyl-carrier protein] + H+ + NADPH → (R)-3-hydroxy-cis-palm-9-eoyl-[acyl-carrier protein] + NADP+ | cytosol | 1.1.1.100 | KQH81_RS03615 or fabG or KQH81_RS05965 | -
3-hydroxyacyl-[acyl-carrier-protein] dehydratase (n-C16:1) | (R)-3-hydroxy-cis-palm-9-eoyl-[acyl-carrier protein] → H2O + Trans-3-cis-9-palmitoleoyl-[acyl-carrier protein] | cytosol | 4.2.1.61 | fabZ | -
Enoyl-[acyl-carrier-protein] reductase (NADH) (n-C16:1) | H+ + NADH + Trans-3-cis-9-palmitoleoyl-[acyl-carrier protein] → Cis-hexadec-9-enoyl-[acyl-carrier protein] (n-C16:1) + NAD+ | cytosol | 1.3.1.9 | fabK | -
3-oxoacyl-[acyl-carrier-protein] synthase (n-C18:1) | H+ + Cis-hexadec-9-enoyl-[acyl-carrier protein] (n-C16:1) + Malonyl-[acyl-carrier protein] → 3-oxo-cis-vacc-11-enoyl-[acyl-carrier protein] + Acyl carrier protein + CO2 | cytosol | 2.3.1.179 | WP_027638220.1 | -
3-oxoacyl-[acyl-carrier-protein] reductase (n-C18:1) | 3-oxo-cis-vacc-11-enoyl-[acyl-carrier protein] + H+ + NADPH → (R)-3-hydroxy-cis-vacc-11-enoyl-[acyl-carrier protein] + NADP+ | cytosol | 1.1.1.100 | KQH81_RS03615 or fabG or KQH81_RS05965 | -
3-hydroxyacyl-[acyl-carrier-protein] dehydratase (n-C18:1) | (R)-3-hydroxy-cis-vacc-11-enoyl-[acyl-carrier protein] → H2O + Trans-3-cis-11-vacceoyl-[acyl-carrier protein] | cytosol | 4.2.1.61 | fabZ | -
Enoyl-[acyl-carrier-protein] reductase (NADH) (n-C18:1) | H+ + NADH + Trans-3-cis-11-vacceoyl-[acyl-carrier protein] → NAD+ + Cis-octadec-11-enoyl-[acyl-carrier protein] (n-C18:1) | cytosol | 1.3.1.9 | fabK | -
D-alanine-D-alanine ligase (reversible) | 2 D-Alanine + ATP ⇌ ADP + D-Alanyl-D-alanine + H+ + Phosphate | cytosol | 6.3.2.4 | KQH81_RS14950 | -
UDP-N-acetylmuramoyl-L-alanyl-D-glutamyl-meso-2,6-diaminopimeloyl-D-alanyl-D-alanine synthetase | D-Alanyl-D-alanine + ATP + UDP-N-acetylmuramoyl-L-alanyl-D-gamma-glutamyl-meso-2,6-diaminopimelate → ADP + H+ + Phosphate + UDP-N-acetylmuramoyl-L-alanyl-D-glutamyl-meso-2,6-diaminopimeloyl-D-alanyl-D-alanine | cytosol | 6.3.2.10 | WP_035770549.1 | -
Phospho-N-acetylmuramoyl-pentapeptide-transferase (meso-2,6-diaminopimelate) | Undecaprenyl phosphate + UDP-N-acetylmuramoyl-L-alanyl-D-glutamyl-meso-2,6-diaminopimeloyl-D-alanyl-D-alanine → Undecaprenyl-diphospho-N-acetylmuramoyl-L-alanyl-D-glutamyl-meso-2,6-diaminopimeloyl-D-alanyl-D-alanine + UMP | cytosol | 2.7.8.13 | mraY | -
UDP-N-acetylglucosamine-N-acetylmuramyl-(pentapeptide)pyrophosphoryl-undecaprenol N-acetylglucosamine transferase | UDP-N-acetyl-D-glucosamine + Undecaprenyl-diphospho-N-acetylmuramoyl-L-alanyl-D-glutamyl-meso-2,6-diaminopimeloyl-D-alanyl-D-alanine → H+ + Undecaprenyl-diphospho-N-acetylmuramoyl-(N-acetylglucosamine)-L-ala-D-glu-meso-2,6-diaminopimeloyl-D-ala-D-ala + UDP | cytosol | 2.4.1.227 | WP_027637929.1 or KQH81_RS13525 | -
PBP substrate translocator | Undecaprenyl-diphospho-N-acetylmuramoyl-(N-acetylglucosamine)-L-ala-D-glu-meso-2,6-diaminopimeloyl-D-ala-D-ala [cytosol] ⇌ Undecaprenyl-diphospho-N-acetylmuramoyl-(N-acetylglucosamine)-L-ala-D-glu-meso-2,6-diaminopimeloyl-D-ala-D-ala [extracellular space] | several | - | WP_027638327.1 | -
Murein polymerizing transglycosylase 2 (three linked units) | Two linked disacharide pentapeptide murein units (uncrosslinked, middle of chain) + Undecaprenyl-diphospho-N-acetylmuramoyl-(N-acetylglucosamine)-L-ala-D-glu-meso-2,6-diaminopimeloyl-D-ala-D-ala → H+ + Three linked disacharide pentapeptide murein units (uncrosslinked, middle of chain) + Undecaprenyl diphosphate | extracellular space | - | KQH81_RS06950 | -
Murein crosslinking transpeptidase 1A:(A2pm->D-ala) (periplasm) | Three linked disacharide pentapeptide murein units (uncrosslinked, middle of chain) → 2 D-Alanine + Three disacharide linked murein units (pentapeptide crosslinked tetrapeptide (A2pm->D-ala) tetrapeptide corsslinked tetrapeptide (A2pm->D-ala)) (middle of chain) | extracellular space | - | KQH81_RS06950 or KQH81_RS11255 | -
Murein D,D-carboxypeptidase (murein5px4px4p) (periplasm) | H2O + Three disacharide linked murein units (pentapeptide crosslinked tetrapeptide (A2pm->D-ala) tetrapeptide corsslinked tetrapeptide (A2pm->D-ala)) (middle of chain) → D-Alanine + Three disacharide linked murein units (tetrapeptide crosslinked tetrapeptide (A2pm->D-ala) & tetrapeptide corsslinked tetrapeptide (A2pm->D-ala)) (middle of chain) | extracellular space | 3.4.16.4 | WP_027638056.1 | -
Undecaprenyl-diphosphatase (periplasm) | H2O + Undecaprenyl diphosphate → H+ + Phosphate + Undecaprenyl phosphate | extracellular space | - | WP_035771275.1 | -
Murein polymerizing transglycosylase | 2 Undecaprenyl-diphospho-N-acetylmuramoyl-(N-acetylglucosamine)-L-ala-D-glu-meso-2,6-diaminopimeloyl-D-ala-D-ala → 2 H+ + Two linked disacharide pentapeptide murein units (uncrosslinked, middle of chain) + 2 Undecaprenyl diphosphate | extracellular space | - | KQH81_RS06950 | -
Murein crosslinking transpeptidase 1A:(A2pm->D-ala) (periplasm) | Two linked disacharide pentapeptide murein units (uncrosslinked, middle of chain) → D-Alanine + Two disacharide linked murein units, pentapeptide crosslinked tetrapeptide (A2pm->D-ala) (middle of chain) | extracellular space | - | KQH81_RS06950 or KQH81_RS11255 | -
Murein D,D-carboxypeptidase (murein5px4p) (periplasm) | H2O + Two disacharide linked murein units, pentapeptide crosslinked tetrapeptide (A2pm->D-ala) (middle of chain) → D-Alanine + Two disacharide linked murein units, tetrapeptide corsslinked tetrapeptide (A2pm->D-ala) (middle of chain) | extracellular space | 3.4.16.4 | WP_027638056.1 | -
Murein crosslinking transpeptidase 1B:(A2pm->A2pm) (periplasm) | Two linked disacharide pentapeptide murein units (uncrosslinked, middle of chain) → D-Alanyl-D-alanine + Two disacharide linked murein units, pentapeptide corsslinked tripeptide (A2pm->A2pm) (middle of chain) | extracellular space | - | KQH81_RS06950 | -
Murein D,D-carboxypeptidase (murein5p5p) (periplasm) | H2O + Two linked disacharide pentapeptide murein units (uncrosslinked, middle of chain) → D-Alanine + Two linked disacharide pentapeptide and tetrapeptide murein units (uncrosslinked, middle of chain) | extracellular space | 3.4.16.4 | WP_027638056.1 | -
Murein D,D-carboxypeptidase (murein5p4p) (periplasm) | H2O + Two linked disacharide pentapeptide and tetrapeptide murein units (uncrosslinked, middle of chain) → D-Alanine + Two linked disacharide tetrapeptide murein units (uncrosslinked, middle of chain) | extracellular space | 3.4.16.4 | WP_027638056.1 | -
Ethanolamine ammonia-lyase | Ethanolamine → Acetaldehyde + Ammonium | cytosol | 4.3.1.7 | KQH81_RS05820 and WP_027640068.1 | -
Fatty-acid-CoA ligase (decanoate transport via vectoral Co-A coupling) | ATP [cytosol] + CoA [cytosol] + Decanoate (n-C10:0) [periplasm] + H+ [periplasm] → AMP [cytosol] + Decanoyl-CoA (n-C10:0CoA) [cytosol] + H+ [cytosol] + Diphosphate [cytosol] | several | - | KQH81_RS01420 or KQH81_RS14405 | -
Fatty-acid-CoA ligase (dodecanoate transport via vectoral Co-A coupling) | ATP [cytosol] + CoA [cytosol] + Dodecanoate (n-C12:0) [periplasm] + H+ [periplasm] → AMP [cytosol] + Dodecanoyl-CoA (n-C12:0CoA) [cytosol] + H+ [cytosol] + Diphosphate [cytosol] | several | - | KQH81_RS01420 or KQH81_RS14405 | -
Fatty-acid-CoA ligase (tetradecanoate transport via vectoral Co-A coupling) | ATP [cytosol] + CoA [cytosol] + H+ [periplasm] + Tetradecanoate (n-C14:0) [periplasm] → AMP [cytosol] + H+ [cytosol] + Diphosphate [cytosol] + Tetradecanoyl-CoA (n-C14:0CoA) [cytosol] | several | - | KQH81_RS01420 or KQH81_RS14405 | -
Fatty-acid-CoA thioesterase (tetradecanoate) | H2O + Tetradecanoyl-CoA (n-C14:0CoA) → CoA + H+ + Tetradecanoate (n-C14:0) | cytosol | 3.1.2.2 | - | -
Fatty-acid-CoA ligase (tetradecenoate transport via vectoral Co-A coupling) | ATP [cytosol] + CoA [cytosol] + H+ [periplasm] + Tetradecenoate (n-C14:1) [periplasm] → AMP [cytosol] + H+ [cytosol] + Diphosphate [cytosol] + Tetradecenoyl-CoA (n-C14:1CoA) [cytosol] | several | - | KQH81_RS01420 or KQH81_RS14405 | -
Fatty-acid-CoA ligase (hexadecanoate transport via vectoral Co-A coupling) | ATP [cytosol] + CoA [cytosol] + H+ [periplasm] + Hexadecanoate (n-C16:0) [periplasm] → AMP [cytosol] + H+ [cytosol] + Palmitoyl-CoA (n-C16:0CoA) [cytosol] + Diphosphate [cytosol] | several | - | KQH81_RS01420 or KQH81_RS14405 | -
Fatty-acid-CoA ligase (hexadecenoate transport via vectoral Co-A coupling) | ATP [cytosol] + CoA [cytosol] + H+ [periplasm] + Hexadecenoate (n-C16:1) [periplasm] → AMP [cytosol] + H+ [cytosol] + Hexadecenoyl-CoA (n-C16:1CoA) [cytosol] + Diphosphate [cytosol] | several | - | KQH81_RS01420 or KQH81_RS14405 | -
Fatty-acid-CoA thioesterase (hexadecenoate) | H2O + Hexadecenoyl-CoA (n-C16:1CoA) → CoA + H+ + Hexadecenoate (n-C16:1) | cytosol | - | - | -
Fatty-acid-CoA ligase (octadecanoate transport via vectoral Co-A coupling) | ATP [cytosol] + CoA [cytosol] + H+ [periplasm] + Octadecanoate (n-C18:0) [periplasm] → AMP [cytosol] + H+ [cytosol] + Diphosphate [cytosol] + Stearoyl-CoA (n-C18:0CoA) [cytosol] | several | - | KQH81_RS01420 or KQH81_RS14405 | -
Fatty-acid-CoA thioesterase (octadecanoate) | H2O + Stearoyl-CoA (n-C18:0CoA) → CoA + H+ + Octadecanoate (n-C18:0) | cytosol | 3.1.2.2 | - | -
Fatty-acid-CoA ligase (octadecenoate transport via vectoral Co-A coupling) | ATP [cytosol] + CoA [cytosol] + H+ [periplasm] + Octadecenoate (n-C18:1) [periplasm] → AMP [cytosol] + H+ [cytosol] + Octadecenoyl-CoA (n-C18:1CoA) [cytosol] + Diphosphate [cytosol] | several | - | KQH81_RS01420 or KQH81_RS14405 | -
Fatty-acid-CoA thioesterase (octadecenoate) | H2O + Octadecenoyl-CoA (n-C18:1CoA) → CoA + H+ + Octadecenoate (n-C18:1) | cytosol | - | - | -
Fatty-acid-CoA ligase (hexanoate transport via vectoral Co-A coupling) | ATP [cytosol] + CoA [cytosol] + H+ [periplasm] + Hexanoate (n-C6:0) [periplasm] → AMP [cytosol] + H+ [cytosol] + Hexanoyl-CoA (n-C6:0CoA) [cytosol] + Diphosphate [cytosol] | several | - | KQH81_RS01420 or KQH81_RS14405 | -
Fatty-acid-CoA ligase (octanoate transport via vectoral Co-A coupling) | ATP [cytosol] + CoA [cytosol] + H+ [periplasm] + Octanoate (n-C8:0) [periplasm] → AMP [cytosol] + H+ [cytosol] + Octanoyl-CoA (n-C8:0CoA) [cytosol] + Diphosphate [cytosol] | several | - | KQH81_RS01420 or KQH81_RS14405 | -
Glucosamine-1-phosphate N-acetyltransferase | Acetyl-CoA + D-Glucosamine 1-phosphate → N-Acetyl-D-glucosamine 1-phosphate + CoA + H+ | cytosol | 2.3.1.157 | KQH81_RS02875 or glmU or KQH81_RS09530 or KQH81_RS00110 | -
UDP-N-acetylglucosamine diphosphorylase | N-Acetyl-D-glucosamine 1-phosphate + H+ + UTP → Diphosphate + UDP-N-acetyl-D-glucosamine | cytosol | 2.7.7.23 | KQH81_RS02875 or glmU or KQH81_RS09530 or KQH81_RS00110 | -
UDP-N-acetylglucosamine 1-carboxyvinyltransferase | Phosphoenolpyruvate + UDP-N-acetyl-D-glucosamine → Phosphate + UDP-N-acetyl-3-O-(1-carboxyvinyl)-D-glucosamine | cytosol | 2.5.1.7 | murA or KQH81_RS16910 | -
UDP-N-acetylenolpyruvoylglucosamine reductase | H+ + NADPH + UDP-N-acetyl-3-O-(1-carboxyvinyl)-D-glucosamine → NADP+ + UDP-N-acetylmuramate | cytosol | 1.3.1.98 | murB | -
UDP-N-acetylmuramoyl-L-alanine synthetase | L-Alanine + ATP + UDP-N-acetylmuramate → ADP + H+ + Phosphate + UDP-N-acetylmuramoyl-L-alanine | cytosol | 6.3.2.8 | WP_027638515.1 | -
UDP-N-acetylmuramoyl-L-alanyl-D-glutamate synthetase | ATP + D-Glutamate + UDP-N-acetylmuramoyl-L-alanine → ADP + H+ + Phosphate + UDP-N-acetylmuramoyl-L-alanyl-D-glutamate | cytosol | 6.3.2.9 | WP_027639697.1 | -
UDP-N-acetylmuramoyl-L-alanyl-D-glutamyl-meso-2,6-diaminopimelate synthetase | Meso-2,6-Diaminoheptanedioate + ATP + UDP-N-acetylmuramoyl-L-alanyl-D-glutamate → ADP + H+ + Phosphate + UDP-N-acetylmuramoyl-L-alanyl-D-gamma-glutamyl-meso-2,6-diaminopimelate | cytosol | 6.3.2.13 | KQH81_RS08875 or WP_051196194.1 | -
UTP-glucose-1-phosphate uridylyltransferase (irreversible) | D-Glucose 1-phosphate + H+ + UTP → Diphosphate + UDPglucose | cytosol | 2.7.7.9 | galU or WP_027639062.1 | -
UDPglucose 6-dehydrogenase | H2O + 2 NAD+ + UDPglucose → 3 H+ + 2 NADH + UDP-D-glucuronate | cytosol | 1.1.1.22 | WP_027639081.1 | -
Glutamine-fructose-6-phosphate transaminase | D-Fructose 6-phosphate + L-Glutamine → D-Glucosamine 6-phosphate + L-Glutamate | cytosol | 2.6.1.16 | glmS | -
Phosphoglucosamine mutase | D-Glucosamine 1-phosphate ⇌ D-Glucosamine 6-phosphate | cytosol | 5.4.2.10 | glmM | -
Glutamate racemase | D-Glutamate ⇌ L-Glutamate | cytosol | 5.1.1.3 | murI | -
Murein D,D-carboxypeptidase (murein5p3p) (periplasm) | H2O + Two linked disacharide pentapeptide and tripeptide murein units (uncrosslinked, middle of chain) → D-Alanine + Two linked disacharide tetrapeptide and tripeptide murein units (uncrosslinked, middle of chain) | extracellular space | 3.4.16.4 | WP_027638056.1 | -
Undecaprenyl-diphosphatase | H2O + Undecaprenyl diphosphate → H+ + Phosphate + Undecaprenyl phosphate | cytosol | - | WP_035771275.1 | -
GDP-mannose phyrophosphatase | GDP-D-mannose + H2O → GMP + 2 H+ + D-Mannose 1-phosphate | cytosol | 3.6.1.21 | - | -
Mannose-1-phosphate guanylyltransferase (GDP) | GDP + H+ + D-Mannose 1-phosphate → GDP-D-mannose + Phosphate | cytosol | 2.7.7.22 | KQH81_RS14635 | -

Subsystem: Cell Envelope Biosynthesis